One subsystem of AGORA2 Salmonella enterica subsp enterica serovar Tennessee str CDC07 0191, a genome-scale metabolic model of Salmonella enterica subsp enterica serovar Tennessee str CDC07 0191, version 2.01: 8 reactions and 8 genes.

1. (S)-3-Hydroxybutanoyl-coa[c] 3-epimerase, EC 5.1.2.3
   (S)-3-hydroxybutanoyl-CoA(4-) <-> (R)-3-hydroxybutanoyl-CoA(4-)  (cytosol)
   Genes: Z027_RS0107765 or Z027_RS0123225

2. Acetyl-CoA:acetoacetyl-CoA transferase, reversible, EC 2.8.3.8
   Acetoacetyl-CoA + Acetate <-> Acetoacetate + Acetyl-CoA  (cytosol)
   Genes: Z027_RS0113470 and Z027_RS0113470

3. (R)-3-Hydroxybutanoate:NAD+ oxidoreductase, EC 1.1.1.30
   (R)-3-hydroxybutyrate + Nicotinamide adenine dinucleotide <-> Acetoacetate + proton + Nicotinamide adenine dinucleotide - reduced  (cytosol)
   Genes: Z027_RS0105340

4. Acetyl-CoA:butyrate-CoA transferase, reversible, EC 2.8.3.8
   Acetate + Butanoyl-CoA <-> Acetyl-CoA + Butyrate  (cytosol)
   Genes: Z027_RS0113470 and Z027_RS0113470

5. glutaryl-CoA dehydrogenase, EC 1.3.8.6
   Flavin adenine dinucleotide oxidized + glutaryl-CoA(5-) + proton -> crotonoyl-CoA(4-) + Carbon dioxide + Flavin adenine dinucleotide reduced  (cytosol)

6. acyl-CoA dehydrogenase (butanoyl-CoA), EC 1.3.8.1
   crotonoyl-CoA(4-) + proton + Nicotinamide adenine dinucleotide - reduced <-> Butanoyl-CoA + Nicotinamide adenine dinucleotide  (cytosol)
   Genes: Z027_RS0118280

7. succinate-semialdehyde dehydrogenase (NAD), reversible, EC 1.2.1.16, 1.2.1.24
   Water + Nicotinamide adenine dinucleotide + Succinic semialdehyde <-> 2 proton + Nicotinamide adenine dinucleotide - reduced + Succinate  (cytosol)
   Genes: Z027_RS0120405 or Z027_RS0112610

8. succinate-semialdehyde dehydrogenase (NADP), reversible, EC 1.2.1.16
   Water + Nicotinamide adenine dinucleotide phosphate + Succinic semialdehyde <-> 2 proton + Nicotinamide adenine dinucleotide phosphate - reduced + Succinate  (cytosol)
   Genes: Z027_RS0106015

Genes: Z027_RS0107765, Z027_RS0123225, Z027_RS0113470, Z027_RS0118280, Z027_RS0105340, Z027_RS0120405, Z027_RS0112610, Z027_RS0106015

Subsystem: Butanoate metabolism